AGORA2 Bacillus cereus VD184: ROS detoxification
Organism: Bacillus cereus VD184
3 reactions and 25 genes.

reaction | equation | compartment | EC | gene rule | PMID
SPODM: Superoxide Dismutase | 2 H+ + 2 superoxide -> Hydrogen peroxide + O2 | cytosol | 1.15.1.1 | (IKC_RS22900 or IKC_RS30280) or IKC_RS07805 or (WP_006922350.1 or IKC_RS27245) | -
THIORDXi: hydrogen peroxide reductase (thioredoxin) | Hydrogen peroxide + Reduced thioredoxin -> 2 H2O + Oxidized thioredoxin | cytosol | 1.11.1.7 | IKC_RS11790 or IKC_RS07380 or WP_000448615.1 or WP_001053288.1 or IKC_RS00970 or IKC_RS04130 or IKC_RS27710 or IKC_RS24120 or IKC_RS11260 or WP_000841309.1 or IKC_RS05880 or IKC_RS02185 | -
r0010: Hydrogen-Peroxide:Hydrogen-Peroxide Oxidoreductase Ec:1.11.1.6 | 2 Hydrogen peroxide -> 2 H2O + O2 | cytosol | 1.11.1.6 | (WP_016122733.1 or WP_000348759.1 or IKC_RS25480 or IKC_RS15215 or IKC_RS06170 or WP_016122096.1 or IKC_RS04575 or IKC_RS25475) or (WP_000348759.1 or IKC_RS15215 or IKC_RS25480 or WP_016122733.1 or IKC_RS25475 or IKC_RS04575 or WP_016122096.1 or IKC_RS06170) | -